# Styrene degradation - Xanthomonas citri pv. citri mf20
KEGG pathway xcf00643
Organism: Xanthomonas citri pv. citri mf20 (Prokaryotes > Bacteria > other Gammaproteobacteria > Xanthomonas)
Projected from a reference pathway through KEGG orthologs, so not all of it need apply to this organism.
Class: Metabolism > Xenobiotics biodegradation and metabolism

Reactions
- Homogentisate => 4-Maleylacetoacetate. Homogentisate + Oxygen <=> 4-Maleylacetoacetate (R02519, EC 1.13.11.5). Catalysed by homogentisate 1,2-dioxygenase: J172_00568.
- 4-Maleylacetoacetate <=> 4-Fumarylacetoacetate (R03181, EC 5.2.1.2). Catalysed by maleylacetoacetate isomerase: J172_03784.
- 4-Fumarylacetoacetate => Fumarate + Acetoacetate. Acetoacetate + Fumarate <=> 4-Fumarylacetoacetate + H2O (R01364, EC 3.7.1.2). Catalysed by fumarylacetoacetate (FAA) hydrolase: J172_03785.
- Acrylic acid => Propenoyl-CoA. Acetyl-CoA + Acrylic acid <=> Acetate + Propenoyl-CoA (R05509, EC 2.8.3.12). Catalysed by glutaconate CoA-transferase, subunit A: J172_00477; glutaconate CoA-transferase, subunit B: J172_00478.
- Acrylamide => Acrylic acid. Acrylic acid + Ammonia <=> Acrylamide + H2O (R05551, EC 3.5.1.4). Catalysed by amidase: J172_01120.
- 2-Phenylacetamide => Phenylacetic acid. 2-Phenylacetamide + H2O <=> Phenylacetic acid + Ammonia (R02540, EC 3.5.1.4). Catalysed by amidase: J172_01120.

Compounds on the reference map, across all species
Fumarate; Acetoacetate; (S)-Lactate; Acrylic acid; Homogentisate; 2-Hydroxy-2,4-pentadienoate; Phenylacetaldehyde; Lactoyl-CoA; Propenoyl-CoA; 4-Maleylacetoacetate; 4-Fumarylacetoacetate; Acrylamide; Acrylonitrile; 2-Phenylacetamide; 3-Hydroxyphenylacetate; 2-Hydroxyphenylacetate; Styrene; Styrene-cis-2,3-dihydrodiol; 3-Vinylcatechol; Phenylacetic acid; 2-Hydroxy-6-oxoocta-2,4,7-trienoate; Phenylacetonitrile; (Z)-Phenylacetaldehyde oxime; (S)-2-Phenyloxirane

Related pathways
- Citrate cycle (TCA cycle); Phenylalanine metabolism; Benzoate degradation; Pyruvate metabolism; Propanoate metabolism
